Cardiolipin Biosynthesis CL(i-13:0/14:0/a-15:0/23:0) (SMP0231452)

Organism: Homo sapiens
Category: Metabolite Pathway / Metabolic

Reactions among these elements
1. Dihydroxyacetone phosphate + NADH => Glycerol 3-phosphate + NAD; catalyst: Glycerol-3-phosphate dehydrogenase [NAD(+)], cytoplasmic (GPD1)
2. Isotridecanoyl-CoA + Glycerol 3-phosphate => Coenzyme A + LysoPA(i-13:0/0:0); catalyst: Glycerol-3-phosphate acyltransferase (GPAM)

Proteins
Glycerol-3-phosphate dehydrogenase [NAD(+)], cytoplasmic (GPD1, P21695); 1-Acyl-sn-glycerol-3-phosphate acyltransferase epsilon (AGPAT5, Q9NUQ2); Phosphatidate cytidylyltransferase 2 (CDS2, O95674); CDP-diacylglycerol--glycerol-3-phosphate 3-phosphatidyltransferase, mitochondrial (PGS1, Q32NB8); Phosphatidylglycerophosphatase and protein-tyrosine phosphatase 1 (PTPMT1, Q8WUK0); Cardiolipin synthase (CRLS1, Q9UJA2); Glycerol-3-phosphate acyltransferase

Genes in the diagram
GPAM

Metabolites
Coenzyme A; Cytidine monophosphate; Cytidine triphosphate; Dihydroxyacetone phosphate; Glycerol 3-phosphate; Hydrogen Ion; Isotridecanoyl-CoA; LysoPA(i-13:0/0:0); NAD; NADH; PG(16:0/16:0); Phosphate; Pyrophosphate; Tetradecanoyl-CoA ; Water

Summary
Cardiolipin (CL) is an important component of the inner mitochondrial membrane where it constitutes about 20% of the total lipid composition. It is essential for the optimal function of numerous enzymes that are involved in mitochondrial energy metabolism (Wikipedia). Cardiolipin biosynthesis occurs mainly in the mitochondria, but there also exists an alternative synthesis route for CDP-diacylglycerol that takes place in the endoplasmic reticulum. This second route may supplement this pathway. All membrane-localized enzymes are coloured dark green in the image. First, dihydroxyacetone phosphate (or glycerone phosphate) from glycolysis is used by the cytosolic enzyme glycerol-3-phosphate dehydrogenase [NAD(+)] to synthesize sn-glycerol 3-phosphate. Second, the mitochondrial outer membrane enzyme glycerol-3-phosphate acyltransferase esterifies an acyl-group to the sn-1 position of sn-glycerol 3-phosphate to form 1-acyl-sn-glycerol 3-phosphate (lysophosphatidic acid or LPA). Third, the enzyme 1-acyl-sn-glycerol-3-phosphate acyltransferase converts LPA into phosphatidic acid (PA or 1,2-diacyl-sn-glycerol 3-phosphate) by esterifying an acyl-group to the sn-2 position of the glycerol backbone. PA is then transferred to the inner mitochondrial membrane to continue cardiolipin synthesis. Fourth, magnesium-dependent phosphatidate cytidylyltransferase catalyzes the conversion of PA into CDP-diacylglycerol. Fifth, CDP-diacylglycerol--glycerol-3-phosphate 3-phosphatidyltransferase synthesizes phosphatidylglycerophosphate (PGP). Sixth, phosphatidylglycerophosphatase and protein-tyrosine phosphatase dephosphorylates PGP to form phosphatidylglycerol (PG). Last, cardiolipin synthase catalyzes the synthesis of cardiolipin by transferring a phosphatidyl group from a second CDP-diacylglycerol to PG. It requires a divalent metal cation cofactor.

References
PMID 16678169, PMID 21173190, PMID 22409430, PMID 18238778, PMID 16460752, PMID 24549054, PMID 7772607, PMID 14702039, PMID 17974005